One subsystem of 1262954.0 (lanl/friendlyNets), a genome-scale metabolic model of Ruminococcus sp. CAG:330: 45 reactions and 25 genes.
The model file names no subsystems; reactions are grouped by the subsystem or pathway that their identifiers have in BiGG, VMH, KEGG or MetaCyc, so a group may be only a fragment of its pathway.

1. ATP:CMP phosphotransferase, EC 2.7.4.14, 2.7.4.25
   ATP + CMP + H+ <=> ADP + CDP  (cytosol)
   Genes: CDE11887.1 or CDE12683.1

2. 2'-Deoxycytidine diphosphate:oxidized-thioredoxin 2'-oxidoreductase, EC 1.17.4.1
   CDP + trdrd => H2O + dCDP + trdox  (cytosol)

3. ATP:dCMP phosphotransferase, EC 2.7.4.14, 2.7.4.25
   dCMP + ATP + H+ <=> dCDP + ADP  (cytosol)
   Genes: CDE11887.1 or CDE12683.1

4. dCTP:cytidine 5'-phosphotransferase, EC 2.7.1.48
   dCTP + Cytidine <=> CMP + H+ + dCDP  (cytosol)
   Genes: CDE12404.1

5. dCTP:uridine 5'-phosphotransferase, EC 2.7.1.48
   Uridine + dCTP <=> H+ + UMP + dCDP  (cytosol)
   Genes: CDE12404.1

6. dATP:uridine 5'-phosphotransferase, EC 2.7.1.48
   dATP + Uridine <=> dADP + H+ + UMP  (cytosol)
   Genes: CDE12404.1

7. Uridine 5'-monophosphate phosphohydrolase, EC 3.1.3.5
   H2O + UMP => Phosphate + Uridine  (cytosol)
   Genes: CDE12517.1

8. dTTP:uridine 5'-phosphotransferase, EC 2.7.1.48
   Uridine + TTP => H+ + UMP + dTDP  (cytosol)
   Genes: CDE12404.1

9. dGTP:uridine 5'-phosphotransferase, EC 2.7.1.48
   dGTP + Uridine <=> H+ + UMP + dGDP  (cytosol)
   Genes: CDE12404.1

10. ATP:UMP phosphotransferase, EC 2.7.4.14, 2.7.4.22, 2.7.4.4
   ATP + H+ + UMP <=> ADP + UDP  (cytosol)
   Genes: CDE13345.1

11. dUTP:uridine 5'-phosphotransferase, EC 2.7.1.48
   Uridine + dUTP <=> H+ + UMP + dUDP  (cytosol)
   Genes: CDE12404.1

12. dUTP:cytidine 5'-phosphotransferase, EC 2.7.1.48
   dUTP + Cytidine <=> dUDP + CMP + H+  (cytosol)
   Genes: CDE12404.1

13. ATP:dUMP phosphotransferase, EC 2.7.4.4, 2.7.4.9
   ATP + H+ + dUMP <=> ADP + dUDP  (cytosol)
   Genes: CDE12559.1

14. dGTP:cytidine 5'-phosphotransferase, EC 2.7.1.48
   dGTP + Cytidine <=> CMP + H+ + dGDP  (cytosol)
   Genes: CDE12404.1

15. ATP:dTMP phosphotransferase, EC 2.7.4.12, 2.7.4.13, 2.7.4.9
   ATP + H+ + dTMP <=> ADP + dTDP  (cytosol)
   Genes: CDE12559.1

16. ATP:dTDP phosphotransferase, EC 2.7.4.6
   ATP + dTDP => ADP + TTP  (cytosol)

17. dTTP:cytidine 5'-phosphotransferase, EC 2.7.1.48
   TTP + Cytidine => CMP + H+ + dTDP  (cytosol)
   Genes: CDE12404.1

18. UTP:uridine 5'-phosphotransferase, EC 2.7.1.48
   UTP + Uridine => UDP + H+ + UMP  (cytosol)
   Genes: CDE12404.1

19. Uridine:phosphate alpha-D-ribosyltransferase, EC 2.4.2.2, 2.4.2.3
   Phosphate + Uridine <=> Uracil + Ribose 1-phosphate  (cytosol)
   Genes: CDE12965.1

20. UMP:diphosphate phospho-alpha-D-ribosyltransferase, EC 2.4.2.9
   Uracil + PRPP => PPi + H+ + UMP  (cytosol)
   Genes: CDE12755.1 and CDE11722.1

21. deoxyuridine:orthophosphate 2-deoxy-D-ribosyltransferase, EC 2.4.2.1, 2.4.2.23, 2.4.2.3
   Phosphate + Deoxyuridine <=> Uracil + deoxyribose-1-phosphate  (cytosol)
   Genes: CDE13704.1

22. dATP:cytidine 5'-phosphotransferase, EC 2.7.1.48
   dATP + Cytidine <=> CMP + H+ + dADP  (cytosol)
   Genes: CDE12404.1

23. NADPH:oxidized-thioredoxin oxidoreductase, EC 1.6.4.5, 1.8.1.9
   NADPH + H+ + trdox <=> NADP + trdrd  (cytosol)
   Genes: CDE12886.1

24. 2'-Deoxyuridine 5'-triphosphate:oxydized-thioredoxin 2'-oxidoreductase, EC 1.17.4.2
   trdrd + CTP => trdox + H2O + dCTP  (cytosol)
   Genes: CDE11944.1

25. 2'-Deoxyuridine 5'-triphosphate:oxydized-thioredoxin 2'-oxidoreductase, EC 1.17.4.2
   UTP + trdrd => H2O + dUTP + trdox  (cytosol)
   Genes: CDE11944.1

26. dUTP nucleotidohydrolase, EC 3.6.1.19, 3.6.1.23
   H2O + dUTP => PPi + 2 H+ + dUMP  (cytosol)
   Genes: CDE11897.1

27. 2'-Deoxyuridine 5'-monophosphate phosphohydrolase, EC 3.1.3.5
   H2O + dUMP => Phosphate + Deoxyuridine  (cytosol)
   Genes: CDE12517.1

28. ATP:CDP phosphotransferase, EC 2.7.4.6
   ATP + CDP => ADP + CTP  (cytosol)

29. CTP diphosphohydrolase (diphosphate-forming), EC 3.6.1.-, 3.6.1.65, 3.6.1.8
   H2O + CTP => PPi + CMP + 2 H+  (cytosol)
   Genes: CDE12650.1

30. 2'-Deoxycytidine 5'-monophosphate phosphohydrolase, EC 3.1.3.-, 3.1.3.5
   H2O + dCMP => Deoxycytidine + Phosphate  (cytosol)
   Genes: CDE12517.1

31. Deoxycytidine aminohydrolase, EC 3.5.4.14, 3.5.4.5
   H2O + H+ + Deoxycytidine => Deoxyuridine + NH3  (cytosol)
   Genes: CDE13520.1

32. dCMP aminohydrolase, EC 3.5.4.12
   H2O + H+ + dCMP => dUMP + NH3  (cytosol)
   Genes: CDE12876.1

33. (S)-Dihydroorotate amidohydrolase, EC 3.5.2.3
   S-Dihydroorotate + H2O <=> N-Carbamoyl-L-aspartate + H+  (cytosol)
   Genes: CDE12754.1

34. Cytidine-5'-monophosphate phosphohydrolase, EC 3.1.3.5, 3.1.3.91
   H2O + CMP => Phosphate + Cytidine  (cytosol)
   Genes: CDE12517.1

35. Cytidine aminohydrolase, EC 3.5.4.5
   H2O + H+ + Cytidine => NH3 + Uridine  (cytosol)
   Genes: CDE13520.1

36. Thymidylate 5'-phosphohydrolase, EC 3.1.3.35, 3.1.3.5
   dTMP + H2O => Thymidine + Phosphate  (cytosol)
   Genes: CDE12517.1

37. hydrogen-carbonate:L-glutamine amido-ligase (ADP-forming, carbamate-phosphorylating), EC 6.3.5.5
   H2O + 2 ATP + L-Glutamine + H2CO3 => 2 ADP + Phosphate + L-Glutamate + 2 H+ + Carbamoylphosphate  (cytosol)
   Genes: CDE12751.1 and CDE12752.1

38. Carbamoyl-phosphate:L-aspartate carbamoyltransferase, EC 2.1.3.2
   L-Aspartate + Carbamoylphosphate => Phosphate + H+ + N-Carbamoyl-L-aspartate  (cytosol)
   Genes: CDE11232.1

39. (S)-dihydroorotate:NAD+ oxidoreductase, EC 1.3.1.14, 1.3.3.2
   NAD + S-Dihydroorotate <=> NADH + H+ + Orotate  (cytosol)
   Genes: CDE12749.1 or CDE12750.1

40. Orotidine-5'-phosphate:diphosphate phospho-alpha-D-ribosyl-transferase, EC 2.4.2.10
   Orotate + PRPP => PPi + H+ + Orotidylic acid  (cytosol)
   Genes: CDE13097.1

41. orotidine-5'-phosphate carboxy-lyase (UMP-forming), EC 4.1.1.23
   Orotidylic acid + H+ => UMP + CO2  (cytosol)
   Genes: CDE12753.1

42. ATP:UDP phosphotransferase, EC 2.7.4.6
   ATP + UDP => ADP + UTP  (cytosol)

43. Uridine triphosphate pyrophosphohydrolase, EC 3.6.1.19, 3.6.1.8
   H2O + UTP => PPi + 2 H+ + UMP  (cytosol)
   Genes: CDE12650.1

44. UTP:L-glutamine amido-ligase (ADP-forming), EC 6.3.4.2
   H2O + ATP + L-Glutamine + UTP => ADP + Phosphate + L-Glutamate + CTP + 2 H+  (cytosol)
   Genes: CDE13448.1

45. UTP:ammonia ligase(ADP-forming), EC 6.3.4.2
   ATP + NH3 + UTP => ADP + Phosphate + CTP + 2 H+  (cytosol)
   Genes: CDE13448.1

Subsystem: Pyrimidine metabolism